One subsystem of Path2Models BMID000000140460, a genome-scale metabolic model of Mycobacterium abscessus (strain ATCC 19977 / DSM 44196): 2 reactions and 6 genes.
The model assigns no subsystems; reactions are grouped by the KEGG pathway of their KEGG reaction, so a group may be only a fragment of its pathway. Arrows are two-way because the pipeline did not curate directions.

reaction | equation | compartment | EC | gene rule | PMID
L-tyrosine:2-oxoglutarate aminotransferase | 2-oxoglutarate + L-tyrosine zwitterion <-> 3-(4-hydroxyphenyl)pyruvate + L-glutamate | intracellular | 2.6.1.1, 2.6.1.5, 2.6.1.57, 2.6.1.9 | hisC [MAB_0220c] or cobC [MAB_1902] or MAB_RS11065 [MAB_2168] or MAB_RS13550 [MAB_2669c] | -
Prephenate:NAD+ oxidoreductase(decarboxylating) | prephenate + NAD(+) <-> NADH(2-) + CO(2) + 3-(4-hydroxyphenyl)pyruvate | intracellular | 1.3.1.12, 1.3.1.43, 1.3.1.52 | MAB_RS01480 [MAB_0266c] or MetaCyc_GJTG_269_MONOMER | -

Subsystem: Novobiocin biosynthesis